A KEGG organism pathway
Organism: Treponema pallidum Fribourg-Blanc (Prokaryotes > Bacteria > Spirochaetota > Treponema)
Genes are placed on KEGG's reference pathway by orthology. The organism may not use every step.

Genes
fliE (TPFB_0398): flagellar hook-basal body protein FliE [K02408]
fliF (TPFB_0399): IIISP family Type III (virulence-related) secretory pathway protein [K02409]
fliG1 (TPFB_0026): flagellar motor switch protein FliG [K02410]
fliG2 (TPFB_0400): flagellar motor switch protein FliG [K02410]
fliH (TPFB_0401): IIISP family Type III (virulence-related) secretory pathway protein [K02411]
fliI (TPFB_0402): IIISP family Type III (virulence-related) secretory pathway protein [K02412; EC 7.4.2.8]
fliJ (TPFB_0403): flagellar protein FliJ [K02413]
fliK (TPFB_0729): flagellar hook-length control protein FliK [K02414]
fliL1 (TPFB_0377): flagellar basal body-associated protein FliL [K02415]
fliL2 (TPFB_0722): flagellar basal body-associated protein FliL [K02415]
fliM (TPFB_0721): flagellar motor switch protein FliM [K02416]
fliY (TPFB_0720): bifunctional chemotaxis protein CheC/flagellar motor switch protein FliY [K02417]
fliO (TPFB_0719): putative flagellar biogenesis protein FliO [K02418]
fliP (TPFB_0718): IIISP family Type III (virulence-related) secretory pathway protein [K02419]
fliQ (TPFB_0717): IIISP family Type III (virulence-related) secretory pathway protein [K02420]
fliR (TPFB_0716): IIISP family Type III (virulence-related) secretory pathway protein [K02421]
flhA (TPFB_0714): IIISP family Type III (virulence-related) secretory pathway protein [K02400]
flhB (TPFB_0715): IIISP family Type III (virulence-related) secretory pathway protein [K02401]
flgB (TPFB_0396): flagellar basal-body rod protein FlgB [K02387]
flgC (TPFB_0397): flagellar basal-body rod protein FlgC [K02388]
flgD (TPFB_0728): flagellar basal body rod modification protein FlgD [K02389]
flgE (TPFB_0727): flagellar hook protein FlgE [K02390]
flgG2 (TPFB_0961): flagellar basal body rod protein FlgG [K02391]
flgG1 (TPFB_0960): flagellar basal body rod protein FlgG [K02392]
flgJ (TPFB_0959): putative flagellar protein FlgJ [K02395]
flgK (TPFB_0660): flagellar hook-associated protein FlgK [K02396]
flgL (TPFB_0659): flagellar hook-associated protein FlgL [K02397]
flaB1 (TPFB_0792): flagellar filament core protein FlaB [K02406]
flaB2 (TPFB_0868): flagellar filament core protein FlaB [K02406]
flaB3 (TPFB_0870): flagellar filament core protein FlaB [K02406]
fliD (TPFB_0872): flagellar hook-associated protein FliD [K02407]
fliS (TPFB_0943): flagellar protein FliS [K02422]
motA (TPFB_0725): Mot family proton (H+) or sodium (Na+) transporter MotA [K02556]
motB (TPFB_0724): Mot family proton (H+) or sodium (Na+) transporter MotB [K02557]
TPFB_0974: hypothetical protein [K02398]
rpoD (TPFB_0493): DNA-directed RNA polymerase sigma subunit RpoD [K03086]
rpoN (TPFB_0111): DNA-directed RNA polymerase sigma subunit RpoN [K03092]
whiG (TPFB_0709): DNA-directed RNA polymerase sigma subunit WhiG [K02405]

The pathway described above: Flagellar assembly - Treponema pallidum Fribourg-Blanc
KEGG pathway tpb02040
Class: Cellular Processes > Cell motility
